Lactobacillus acidophilus DSM 20242 (Tjmoutinho/Lactobacillus): Reactions with no subsystem (part 2 of 2)
Organism: Lactobacillus acidophilus DSM 20242
253 reactions and 188 genes.

reaction | equation | compartment | EC | gene rule | PMID
NAD kinase (dTTP) | NAD + TTP <-> NADP + H+ + dTDP | cytosol | 2.7.1.23 | 1226679_._3_._peg_._263 | -
methionyl aminopeptidase | H2O + gly-pro-L -> Glycine + L-Proline | cytosol | - | 1226679_._3_._peg_._238 or 1226679_._3_._peg_._959 | -
isotetradecanoyl-phosphatidate cytidylyltransferase | CTP + 1,2-diisotetradecanoyl-sn-glycerol 3-phosphate <-> PPi + H+ + CDP-1,2-diisotetradecanoylglycerol | cytosol | 2.7.7.41 | 1226679_._3_._peg_._893 | -
lactate oxidation | L-Lactate + Ubiquinone-8 -> Pyruvate + Ubiquinol-8 | cytosol | 1.1.2.3 | 1226679_._3_._peg_._1131 or 1226679_._3_._peg_._1833 or 1226679_._3_._peg_._517 | -
Biuret amidohydrolase | H2O + H+ + Biuret <-> CO2 + NH3 + Urea | cytosol | 3.5.1.84 | 1226679_._3_._peg_._441 | -
Undecaprenyl-diphospho-N-acetylmuramoyl-(N-acetylglucosamine)- | ATP + NH3 + Undecaprenyl-diphospho-N-acetylmuramoyl-(N-acetylglucosamine)-L-alanyl-D-glutamyl-L-lysyl-D-alanyl-D-alanine -> ADP + Phosphate + H+ + Undecaprenyl-diphospho-N-acetylmuramoyl-(N-acetylglucosamine)-L-alanyl-D-glutaminyl-L-lysyl-D-alanyl-D-alanine | cytosol | 6.3.1.2 | 1226679_._3_._peg_._1116 | -
guanylate kinase (GMP:dATP) | H+ + dATP + GMP <-> GDP + dADP | cytosol | - | 1226679_._3_._peg_._948 | -
rxn03282 | NAD + 5beta-Cholestane-3alpha,7alpha,26-triol <-> NADH + H+ + 3alpha,7alpha-Dihydroxy-5beta-cholestan-26-al | cytosol | 1.1.1.1 | 1226679_._3_._peg_._752 or 1226679_._3_._peg_._84 | -
Isomaltose 6-alpha-D-glucanohydrolase | H2O + Brachiose -> 2 D-Glucose | cytosol | 3.2.1.10 | 1226679_._3_._peg_._1474 | -
RNA transcription | -> RNA transcription | cytosol | - | 1226679_._3_._peg_._1575 and 1226679_._3_._peg_._1650 and 1226679_._3_._peg_._1651 and 1226679_._3_._peg_._1846 and 1226679_._3_._peg_._1847 and 1226679_._3_._peg_._1879 and 1226679_._3_._peg_._828 and 1226679_._3_._peg_._888 and 1226679_._3_._peg_._924 | -
CDP-diacylglycerol synthetase (n-C12:0) | CTP + 1,2-didodecanoyl-sn-glycerol 3-phosphate <-> PPi + H+ + CDP-1,2-didodecanoylglycerol | cytosol | 2.7.7.41 | 1226679_._3_._peg_._893 | -
alpha-D-Hexose 1-phosphate 1,6-phosphomutase | alpha-D-Hexose 1-phosphate <-> alpha-D-Hexose 6-phosphate | cytosol | 5.4.2.2 | 1226679_._3_._peg_._1471 | -
aminopeptidase | H2O + Ala-Leu -> L-Alanine + L-Leucine | cytosol | 3.4.13.18 | 1226679_._3_._peg_._238 or 1226679_._3_._peg_._959 | -
isotetradecanoyl-lipoteichoic acid synthesis (n=24), linked, unsubstituted | 24 CDPglycerol + Diglucosyl-1,2 diisotetradecanoylglycerol <-> 24 CMP + 24 H+ + Isotetradecanoyllipoteichoic acid (n=24), linked, unsubstituted | cytosol | 2.7.8.12 | 1226679_._3_._peg_._142 | -
isotetradecanoyl-lipoteichoic acid synthesis (n=24), unlinked, D-alanine substituted | 24 ATP + 24 D-Alanine + Isotetradecanoyllipoteichoic acid (n=24), linked, unsubstituted -> 24 PPi + 24 AMP + 48 H+ + Isotetradecanoyllipoteichoic acid (n=24), linked, D-alanine substituted | cytosol | - | 1226679_._3_._peg_._1520 | -
isotetradecanoyl-lipoteichoic acid synthesis (n=24), linked, glucose substituted | 24 UDP-glucose + Isotetradecanoyllipoteichoic acid (n=24), linked, unsubstituted <-> 24 UDP + Isotetradecanoyllipoteichoic acid (n=24), linked, glucose substituted | cytosol | 2.4.1.52 | 1226679_._3_._peg_._138 | -
Secondary_alcohol:NAD+ oxidoreductase | NAD + Secondary alcohol <-> NADH + H+ + Ketone | cytosol | 1.1.1.1 | 1226679_._3_._peg_._752 or 1226679_._3_._peg_._84 | -
Protein biosynthesis | -> Protein biosynthesis | cytosol | - | (1226679_._3_._peg_._1866 or 1226679_._3_._peg_._339) and 1226679_._3_._peg_._1123 and 1226679_._3_._peg_._1133 and 1226679_._3_._peg_._1134 and 1226679_._3_._peg_._1151 and 1226679_._3_._peg_._1152 and 1226679_._3_._peg_._1157 and 1226679_._3_._peg_._1210 and 1226679_._3_._peg_._1226 and 1226679_._3_._peg_._1237 and 1226679_._3_._peg_._150 and 1226679_._3_._peg_._151 and 1226679_._3_._peg_._152 and 1226679_._3_._peg_._1576 and 1226679_._3_._peg_._1583 and 1226679_._3_._peg_._1585 and 1226679_._3_._peg_._1587 and 1226679_._3_._peg_._1757 and 1226679_._3_._peg_._1773 and 1226679_._3_._peg_._1777 and 1226679_._3_._peg_._1827 and 1226679_._3_._peg_._1839 and 1226679_._3_._peg_._1843 and 1226679_._3_._peg_._1849 and 1226679_._3_._peg_._1850 and 1226679_._3_._peg_._1852 and 1226679_._3_._peg_._1853 and 1226679_._3_._peg_._1854 and 1226679_._3_._peg_._1855 and 1226679_._3_._peg_._1856 and 1226679_._3_._peg_._1857 and 1226679_._3_._peg_._1858 and 1226679_._3_._peg_._1859 and 1226679_._3_._peg_._1860 and 1226679_._3_._peg_._1861 and 1226679_._3_._peg_._1862 and 1226679_._3_._peg_._1863 and 1226679_._3_._peg_._1864 and 1226679_._3_._peg_._1865 and 1226679_._3_._peg_._1867 and 1226679_._3_._peg_._1868 and 1226679_._3_._peg_._1869 and 1226679_._3_._peg_._1870 and 1226679_._3_._peg_._1871 and 1226679_._3_._peg_._1872 and 1226679_._3_._peg_._1876 and 1226679_._3_._peg_._1877 and 1226679_._3_._peg_._1878 and 1226679_._3_._peg_._1880 and 1226679_._3_._peg_._1885 and 1226679_._3_._peg_._1886 and 1226679_._3_._peg_._1910 and 1226679_._3_._peg_._1911 and 1226679_._3_._peg_._1923 and 1226679_._3_._peg_._1933 and 1226679_._3_._peg_._397 and 1226679_._3_._peg_._40 and 1226679_._3_._peg_._404 and 1226679_._3_._peg_._427 and 1226679_._3_._peg_._451 and 1226679_._3_._peg_._452 and 1226679_._3_._peg_._539 and 1226679_._3_._peg_._540 and 1226679_._3_._peg_._555 and 1226679_._3_._peg_._798 and 1226679_._3_._peg_._830 and 1226679_._3_._peg_._831 and 1226679_._3_._peg_._837 and 1226679_._3_._peg_._898 and 1226679_._3_._peg_._913 and 1226679_._3_._peg_._916 and 1226679_._3_._peg_._937 and 1226679_._3_._peg_._945 and 1226679_._3_._peg_._960 and 1226679_._3_._peg_._961 | -
CDP-diacylglycerol synthetase (n-C16:1) | CTP + 1,2-dihexadec-9-enoyl-sn-glycerol 3-phosphate <-> PPi + H+ + CDP-1,2-dihexadec-9-enoylglycerol | cytosol | 2.7.7.41 | 1226679_._3_._peg_._893 | -
anteisopentadecanoyl-phosphatidate cytidylyltransferase | CTP + 1,2-dianteisopentadecanoyl-sn-glycerol 3-phosphate <-> PPi + H+ + CDP-1,2-dianteisopentadecanoylglycerol | cytosol | 2.7.7.41 | 1226679_._3_._peg_._893 | -
Maltodextrin glucosidase (dextrin) | 5 H2O + Dextrin -> 6 D-Glucose | cytosol | - | 1226679_._3_._peg_._1474 | -
UDPglucosamine 4-epimerase | UDP-glucosamine <-> UDP-galactosamine | cytosol | 5.1.3.16 | 1226679_._3_._peg_._1084 | -
Arbutin 6-phosphate glucohydrolase | H2O + Arbutin-6P <-> D-glucose-6-phosphate + Quinol | cytosol | 3.2.1.86 | 1226679_._3_._peg_._1186 or 1226679_._3_._peg_._1319 or 1226679_._3_._peg_._1789 or 1226679_._3_._peg_._336 or 1226679_._3_._peg_._483 or 1226679_._3_._peg_._490 or 1226679_._3_._peg_._494 or 1226679_._3_._peg_._985 | -
6-phospho-beta-glucosidase | H2O + Salicin-6P -> D-glucose-6-phosphate + Saligenin | cytosol | - | 1226679_._3_._peg_._1186 or 1226679_._3_._peg_._1319 or 1226679_._3_._peg_._1789 or 1226679_._3_._peg_._336 or 1226679_._3_._peg_._483 or 1226679_._3_._peg_._490 or 1226679_._3_._peg_._494 or 1226679_._3_._peg_._985 | -
ATP:erythritol 4-phosphotransferase | ATP + Phycite <-> ADP + D-Erythritol 4-phosphate | cytosol | 2.7.1.27 | 1226679_._3_._peg_._1480 | -
rxn04132 | H2O + 5-Hydroxyisourate -> CO2 + H+ + (R)-Allantoin | cytosol | - | - | -
L-Lactate dehydrogenase (menaquinone) | L-Lactate + Menaquinone 8 -> Pyruvate + Menaquinol 8 | cytosol | 1.1.2.3 | 1226679_._3_._peg_._1131 or 1226679_._3_._peg_._1833 or 1226679_._3_._peg_._517 | -
anteisopentadecanoyl-lipoteichoic acid synthesis (n=24), linked, unsubstituted | 24 CDPglycerol + Diglucosyl-1,2 dianteisopentadecanoylglycerol <-> 24 CMP + 24 H+ + Anteisopentadecanoyllipoteichoic acid (n=24), linked, unsubstituted | cytosol | 2.7.8.12 | 1226679_._3_._peg_._142 | -
anteisopentadecanoyl-lipoteichoic acid synthesis (n=24), linked, glucose substituted | 24 UDP-glucose + Anteisopentadecanoyllipoteichoic acid (n=24), linked, unsubstituted <-> 24 UDP + Anteisopentadecanoyllipoteichoic acid (n=24), linked, glucose substituted | cytosol | 2.4.1.52 | 1226679_._3_._peg_._138 | -
anteisopentadecanoyl-lipoteichoic acid synthesis (n=24), unlinked, D-alanine substituted | 24 ATP + 24 D-Alanine + Anteisopentadecanoyllipoteichoic acid (n=24), linked, unsubstituted -> 24 PPi + 24 AMP + 47 H+ + Anteisopentadecanoyllipoteichoic acid (n=24), linked, D-alanine substituted | cytosol | - | 1226679_._3_._peg_._1520 | -
ATP:protein-L-histidine N(pi)-phosphotransferase | ATP + Protein histidine <-> ADP + H+ + Protein N-pros-phosphohistidine | cytosol | 2.7.13.1 | 1226679_._3_._peg_._1108 or 1226679_._3_._peg_._1475 or 1226679_._3_._peg_._349 or 1226679_._3_._peg_._86 | -
L-Serine hydro-lyase (adding homocysteine) | L-Serine + Selenohomocysteine <-> H2O + Selenocystathionine | cytosol | 4.2.1.22 | 1226679_._3_._peg_._727 | -
CDP-diacylglycerol synthetase (n-C18:1) | CTP + 1,2-dioctadec-11-enoyl-sn-glycerol 3-phosphate <-> PPi + H+ + CDP-1,2-dioctadec-11-enoylglycerol | cytosol | 2.7.7.41 | 1226679_._3_._peg_._893 | -
rxn06750 | CMP-N-acetylneuraminate + GM2 <-> CMP + H+ + GD2 | cytosol | 2.4.99.8 | 1226679_._3_._peg_._952 | -
CDP-diacylglycerol synthetase (n-C16:0) | CTP + 1,2-dihexadecanoyl-sn-glycerol 3-phosphate <-> PPi + H+ + CDP-1,2-dihexadecanoylglycerol | cytosol | 2.7.7.41 | 1226679_._3_._peg_._893 | -
[Protein]-L-serine epimerase | Protein serine <-> [Protein]-D-serine | cytosol | 5.1.1.16 | 1226679_._3_._peg_._48 | -
ADP:D-ribose-5-phosphate adenylyltransferase | ADP + ribose-5-phosphate <-> Phosphate + ADPribose | cytosol | 2.7.7.35 | 1226679_._3_._peg_._136 | -
isopentadecanoyl-lipoteichoic acid synthesis (n=24), linked, unsubstituted | 24 CDPglycerol + Diglucosyl-1,2 diisopentadecanoylglycerol <-> 24 CMP + 24 H+ + Isopentadecanoyllipoteichoic acid (n=24), linked, unsubstituted | cytosol | 2.7.8.12 | 1226679_._3_._peg_._142 | -
isopentadecanoyl-lipoteichoic acid synthesis (n=24), linked, glucose substituted | 24 UDP-glucose + Isopentadecanoyllipoteichoic acid (n=24), linked, unsubstituted <-> 24 UDP + Isopentadecanoyllipoteichoic acid (n=24), linked, glucose substituted | cytosol | 2.4.1.52 | 1226679_._3_._peg_._138 | -
isopentadecanoyl-lipoteichoic acid synthesis (n=24), unlinked, D-alanine substituted | 24 ATP + 24 D-Alanine + Isopentadecanoyllipoteichoic acid (n=24), linked, unsubstituted -> 24 PPi + 24 AMP + 48 H+ + Isopentadecanoyllipoteichoic acid (n=24), linked, D-alanine substituted | cytosol | - | 1226679_._3_._peg_._1520 | -
CMP-N-acetylneuraminate:alpha-N-acetylneuraminyl-2,3-beta-D-galactoside alpha-2,8-N-acetylneuraminyltransferase | CMP-N-acetylneuraminate + alpha-N-Acetylneuraminyl-2,3-beta-D-galactosyl-R <-> CMP + H+ + alpha-N-Acetylneuraminyl-2,8-alpha-N-acetylneuraminyl-2,3-beta-D- galactosyl-R | cytosol | 2.4.99.8 | 1226679_._3_._peg_._952 | -
Lysolecithin 2,3-acylmutase | 3-Lysolecithin <-> 2-Lysolecithin | cytosol | 5.4.1.1 | 1226679_._3_._peg_._327 | -
isopentadecanoyl-phosphatidate cytidylyltransferase | CTP + 1,2-diisopentadecanoyl-sn-glycerol 3-phosphate <-> PPi + H+ + CDP-1,2-diisopentadecanoylglycerol | cytosol | 2.7.7.41 | 1226679_._3_._peg_._893 | -
Dihydrolipoamide:NAD+ oxidoreductase | NAD + Dihydrolipoamide <-> NADH + H+ + Lipoamide | cytosol | 1.8.1.4 | 1226679_._3_._peg_._853 | -
6-phospho-beta-D-glucosyl-(1->4)-D-glucose 6-phosphoglucohydrolase | H2O + cellobiose 6-phoshate -> D-Glucose + D-glucose-6-phosphate | cytosol | 3.2.1.86 | (1226679_._3_._peg_._1186 or 1226679_._3_._peg_._1319 or 1226679_._3_._peg_._1789 or 1226679_._3_._peg_._336 or 1226679_._3_._peg_._483 or 1226679_._3_._peg_._490 or 1226679_._3_._peg_._494 or 1226679_._3_._peg_._985) or (1226679_._3_._peg_._1186 or 1226679_._3_._peg_._1319 or 1226679_._3_._peg_._1789 or 1226679_._3_._peg_._336 or 1226679_._3_._peg_._483 or 1226679_._3_._peg_._490 or 1226679_._3_._peg_._494 or 1226679_._3_._peg_._985) | -
myristoyl-lipoteichoic acid synthesis (n=24), linked, unsubstituted | 24 CDPglycerol + Diglucosyl-1,2 dimyristoylglycerol <-> 24 CMP + 24 H+ + Myristoyllipoteichoic acid (n=24), linked, unsubstituted | cytosol | 2.7.8.12 | 1226679_._3_._peg_._142 | -
myristoyl-lipoteichoic acid synthesis (n=24), unlinked, D-alanine substituted | 24 ATP + 24 D-Alanine + Myristoyllipoteichoic acid (n=24), linked, unsubstituted -> 24 PPi + 24 AMP + 50 H+ + Myristoyllipoteichoic acid (n=24), linked, D-alanine substituted | cytosol | - | 1226679_._3_._peg_._1520 | -
myristoyl-lipoteichoic acid synthesis (n=24), linked, glucose substituted | 24 UDP-glucose + Myristoyllipoteichoic acid (n=24), linked, unsubstituted <-> 24 UDP + Myristoyllipoteichoic acid (n=24), linked, glucose substituted | cytosol | 2.4.1.52 | 1226679_._3_._peg_._138 | -
Undecaprenyl-diphospho-N-acetylmuramoyl-(N-acetylglucosamine)- | ATP + NH3 + Undecaprenyl-diphospho-N-acetylmuramoyl--N-acetylglucosamine-L-ala-D-glu-meso-2-6-diaminopimeloyl-D-ala-D-ala -> ADP + Phosphate + H+ + Undecaprenyl-diphospho-N-acetylmuramoyl-(N-acetylglucosamine)-L-alanyl-D-glutaminyl-meso-2,6-diaminopimeloyl-D-alanyl-D-alanine | cytosol | 6.3.1.2 | 1226679_._3_._peg_._1116 | -
CDP-glycerol:poly(glycerophosphate) glycerophosphotransferase | 45 CDPglycerol + N-Acetyl-beta-D-mannosaminyl-1,4-N-acetyl-D- glucosaminyldiphosphoundecaprenol <-> 45 CMP + 45 H+ + Prenol-45n teichoic acid | cytosol | 2.7.8.12 | 1226679_._3_._peg_._142 and 1226679_._3_._peg_._142 | -
Poly(glycerol-phosphate) alpha-glucosyltransferase | 45 UDP-glucose + Prenol-45n teichoic acid <-> 45 UDP + Prenol-45n teichoic acid-glucose substituted | cytosol | 2.4.1.52 | 1226679_._3_._peg_._138 | -
D-alanine-poly(phosphoribitol) ligase | 45 ATP + 45 D-Alanine + Prenol-45n teichoic acid -> 45 PPi + 45 AMP + 90 H+ + Prenol-45n teichoic acid-alanine substituted | cytosol | 6.1.1.13 | 1226679_._3_._peg_._1520 and 1226679_._3_._peg_._1522 and 1226679_._3_._peg_._1523 | -
adenylate kinase (Inorganic triphosphate) | AMP + Triphosphate <-> ADP + PPi | cytosol | - | 1226679_._3_._peg_._1874 | -
rxn04133 | H2O + 5-Hydroxyisourate -> CO2 + H+ + Allantoin | cytosol | - | - | -
palmitoyl-lipoteichoic acid synthesis (n=24), linked, unsubstituted | 24 CDPglycerol + Diglucosyl-1,2 dipalmitoylglycerol <-> 24 CMP + 24 H+ + Palmitoyllipoteichoic acid (n=24), linked, unsubstituted | cytosol | 2.7.8.12 | 1226679_._3_._peg_._142 | -
palmitoyl-lipoteichoic acid synthesis (n=24), linked, glucose substituted | 24 UDP-glucose + Palmitoyllipoteichoic acid (n=24), linked, unsubstituted <-> 24 UDP + Palmitoyllipoteichoic acid (n=24), linked, glucose substituted | cytosol | 2.4.1.52 | 1226679_._3_._peg_._138 | -
palmitoyl-lipoteichoic acid synthesis (n=24), unlinked, D-alanine substituted | 24 ATP + 24 D-Alanine + Palmitoyllipoteichoic acid (n=24), linked, unsubstituted -> 24 PPi + 24 AMP + 48 H+ + Palmitoyllipoteichoic acid (n=24), linked, D-alanine substituted | cytosol | - | 1226679_._3_._peg_._1520 | -
hydrogen peroxide reductase (thioredoxin) | H2O2 + trdrd -> 2 H2O + trdox | cytosol | 1.11.1.- | Thioredoxin | -
CDP-diacylglycerol synthetase (n-C14:0) | CTP + 1,2-ditetradecanoyl-sn-glycerol 3-phosphate <-> PPi + H+ + CDP-1,2-ditetradecanoylglycerol | cytosol | 2.7.7.41 | 1226679_._3_._peg_._893 | -
2-dehydropantoate formaldehyde-lyase (3-methyl-2-oxobutanoate-forming) | 2-Dehydropantoate <-> Formaldehyde + 3-Methyl-2-oxobutanoate | cytosol | 2.1.2.11, 4.1.2.12 | 1226679_._3_._peg_._1165 | -
formaldehyde:NAD+ oxidoreductase (mycothiol-formylating) | NAD + Formaldehyde + Mycothiol <-> NADH + H+ + S-Formylmycothiol | cytosol | 1.2.1.-, 1.2.1.66 | 1226679_._3_._peg_._467 | -
Lysophospholipase L2 (2-acylglycerophosphoethanolamine, n-C18:0) | H+ + Glycerophosphoethanolamine + ocdca -> H2O + 2-Acyl-sn-glycero-3-phosphoethanolamine (n-C18:0) | cytosol | 3.1.1.5 | - | -
Phospholipase A1 (phosphatidylethanolamine, n-C18:0) (periplasm) | H+ + ocdca + 2-Acyl-sn-glycero-3-phosphoethanolamine (n-C18:0) -> H2O + phosphatidylethanolamine dioctadecanoyl | cytosol | 3.1.1.32 | - | -
2-octaprenylphenol hydroxylase | O2 + 2 2-Octaprenylphenol -> 2 2-Octaprenyl-6-hydroxyphenol | cytosol | - | - | -
Adenosine 3',5'-bisphosphate 3'-phosphohydrolase | H2O + Adenosine 3-5-bisphosphate -> Phosphate + AMP | cytosol | 3.1.3.7 | - | -
trans-hexaprenyltranstransferase | Isopentenyldiphosphate + all-trans-Hexaprenyl diphosphate -> PPi + H+ + all-trans-Heptaprenyl diphosphate | cytosol | 2.5.1.-, 2.5.1.30 | - | -
rxn12008 | Isopentenyldiphosphate + all-trans-Heptaprenyl diphosphate -> PPi + H+ + Farnesylfarnesylgeraniol | cytosol | 2.5.1.- | - | -
S-adenosylmethione:2-demthylmenaquinone methyltransferase (menaquinone 7) | S-Adenosyl-homocysteine + H+ + Menaquinone 7 -> S-Adenosyl-L-methionine + 2dmmq7 | cytosol | - | - | -
1,4-dihydroxy-2-naphthoate octaprenyltransferase | NADH + CO2 + PPi + H+ + 2dmmq7 -> NAD + 1-4-Dihydroxy-2-naphthoate + all-trans-Heptaprenyl diphosphate | cytosol | - | - | -
TECA4S | H2O + 30 UDP-glucose + 30 UDP-N-acetyl-D-galactosamine -> 30 UDP + 30 H+ + 30 UMP + tcam | cytosol | - | - | -
2-octaprenyl-6-methoxyphenol hydroxylase | O2 + 2-Octaprenyl-6-methoxyphenol -> H2O + 2-Octaprenyl-6-methoxy-1,4-benzoquinone | cytosol | - | - | -
Lysophospholipase L2 (2-acylglycerophosphoglycerol, n-C18:0) | H+ + ocdca + Glycerophosphoglycerol -> H2O + 2-Acyl-sn-glycero-3-phosphoglycerol octadecanoyl | cytosol | 3.1.1.5 | - | -
Phospholipase A1 (phosphatidylglycerol, n-C18:0) (periplasm) | H+ + ocdca + 2-Acyl-sn-glycero-3-phosphoglycerol octadecanoyl -> H2O + Phosphatidylglycerol dioctadecanoyl | cytosol | 3.1.1.32 | - | -
stearoyl-cardiolipin synthase | 2 Phosphatidylglycerol dioctadecanoyl -> Glycerol + Stearoylcardiolipin (B. subtilis) | cytosol | - | - | -
glycogen synthase (ADPGlc) | ADPglucose + glycogen(n-1) <-> ADP + Glycogen | cytosol | 2.4.1.21 | 1226679_._3_._peg_._296 | -
1,4-alpha-glucan-branching enzyme | Phosphate + Glycogen <-> Glucose-1-phosphate + glycogen(n-1) | cytosol | - | 1226679_._3_._peg_._297 | -
3-methylbutanoyl-CoA:[acyl-carrier-protein] transferase | Isovaleryl-CoA + ACP -> CoA + H+ + isovaleryl-ACP | cytosol | 2.3.1.0 | - | -
3-methylbutanoyl-ACP:malonyl-[acyl-carrier-protein] C-acyltransferase (decarboxylating) | Malonyl-acyl-carrierprotein- + isovaleryl-ACP -> CO2 + ACP + 5-methyl-3-oxo-hexanoyl-ACP | cytosol | 2.3.1.0 | - | -
2-methylbutanoyl-CoA:[acyl-carrier-protein] transferase | 2-Methylbutyryl-CoA + ACP -> CoA + H+ + 2-methylbutyryl-ACP | cytosol | 2.3.1.0 | - | -
4-methyl-3-oxo-hexanoyl-ACP:malonyl-[acyl-carrier-protein] C-acyltransferase (decarboxylating) | Malonyl-acyl-carrierprotein- + 2-methylbutyryl-ACP -> CO2 + ACP + 4-methyl-3-oxo-hexanoyl-ACP | cytosol | 2.3.1.0 | - | -
Fatty acid biosynthesis (n-C18:0) | 8 H2O + 16 NADP + 7 CO2 + 7 ACP + Octadecanoyl-ACP -> 16 NADPH + 15 H+ + Acetoacetyl-ACP + 7 Malonyl-acyl-carrierprotein- | cytosol | - | - | -
13-methyl-tetra-decanoyl-ACP:malonyl-[acyl-carrier-protein] C-acyltransferase (decarboxylating) | Malonyl-acyl-carrierprotein- + 13-methyl-tetra-decanoyl-ACP -> CO2 + ACP + 15-methyl-3-oxo-hexa-decanoyl-ACP | cytosol | 2.3.1.0 | - | -
15-methyl-3-oxo-hexa-decanoyl-ACP:NADP+ oxidoreductase | NADPH + H+ + 15-methyl-3-oxo-hexa-decanoyl-ACP -> NADP + 15-methyl-3-hydroxy-hexa-decanoyl-ACP | cytosol | 1.1.1.0 | - | -
15-methyl-3-hydroxy-hexa-decanoyl-ACP hydro-lyase | 15-methyl-3-hydroxy-hexa-decanoyl-ACP -> H2O + 15-methyl-trans-hexa-dec-2-enoyl-ACP | cytosol | 4.2.1.0 | - | -
15-methyl-trans-hexa-dec-2-enoyl-ACP:NAD+ oxidoreductase (A-specific) | NADH + H+ + 15-methyl-trans-hexa-dec-2-enoyl-ACP -> NAD + 15-methyl-hexa-decanoyl-ACP | cytosol | 1.3.1.0 | - | -
15-methyl-hexa-decanoyl-ACP:[acyl-carrier-protein] transferase | CoA + 2 H+ + 15-methyl-hexa-decanoyl-ACP -> fa11coa + ACP | cytosol | 2.3.1.0 | - | -
12-methyl-tetra-decanoyl-ACP:malonyl-[acyl-carrier-protein] C-acyltransferase (decarboxylating) | Malonyl-acyl-carrierprotein- + 12-methyl-tetra-decanoyl-ACP -> CO2 + ACP + 14-methyl-3-oxo-hexa-decanoyl-ACP | cytosol | 2.3.1.0 | - | -
14-methyl-3-oxo-hexa-decanoyl-ACP:NADP+ oxidoreductase | NADPH + H+ + 14-methyl-3-oxo-hexa-decanoyl-ACP -> NADP + 14-methyl-3-hydroxy-hexa-decanoyl-ACP | cytosol | 1.1.1.0 | - | -
14-methyl-3-hydroxy-hexa-decanoyl-ACP hydro-lyase | 14-methyl-3-hydroxy-hexa-decanoyl-ACP -> H2O + 14-methyl-trans-hexa-dec-2-enoyl-ACP | cytosol | 4.2.1.0 | - | -
14-methyl-trans-hexa-dec-2-enoyl-ACP:NAD+ oxidoreductase (A-specific) | NADH + H+ + 14-methyl-trans-hexa-dec-2-enoyl-ACP -> NAD + 14-methyl-hexa-decanoyl-ACP | cytosol | 1.3.1.0 | - | -
14-methyl-hexa-decanoyl-ACP:[acyl-carrier-protein] transferase | CoA + 2 H+ + 14-methyl-hexa-decanoyl-ACP -> fa12coa + ACP | cytosol | 2.3.1.0 | - | -
11-methyl-dodecanoyl-ACP:malonyl-[acyl-carrier-protein] C-acyltransferase (decarboxylating) | Malonyl-acyl-carrierprotein- + 11-methyl-dodecanoyl-ACP -> CO2 + ACP + 13-methyl-3-oxo-tetra-decanoyl-ACP | cytosol | 2.3.1.0 | - | -
13-methyl-3-oxo-tetra-decanoyl-ACP:NADP+ oxidoreductase | NADPH + H+ + 13-methyl-3-oxo-tetra-decanoyl-ACP -> NADP + 13-methyl-3-hydroxy-tetra-decanoyl-ACP | cytosol | 1.1.1.0 | - | -
13-methyl-3-hydroxy-tetra-decanoyl-ACP hydro-lyase | 13-methyl-3-hydroxy-tetra-decanoyl-ACP -> H2O + 13-methyl-trans-tetra-dec-2-enoyl-ACP | cytosol | 4.2.1.0 | - | -
13-methyl-trans-tetra-dec-2-enoyl-ACP:NAD+ oxidoreductase (A-specific) | NADH + H+ + 13-methyl-trans-tetra-dec-2-enoyl-ACP -> NAD + 13-methyl-tetra-decanoyl-ACP | cytosol | 1.3.1.0 | - | -
4-methyl-hexanoyl-ACP:malonyl-[acyl-carrier-protein] C-acyltransferase (decarboxylating) | Malonyl-acyl-carrierprotein- + 4-methyl-hexanoyl-ACP -> CO2 + ACP + 6-methyl-3-oxo-octanoyl-ACP | cytosol | 2.3.1.0 | - | -
6-methyl-3-oxo-octanoyl-ACP:NADP+ oxidoreductase | NADPH + H+ + 6-methyl-3-oxo-octanoyl-ACP -> NADP + 6-methyl-3-hydroxy-octanoyl-ACP | cytosol | 1.1.1.0 | - | -
6-methyl-3-hydroxy-octanoyl-ACP hydro-lyase | 6-methyl-3-hydroxy-octanoyl-ACP -> H2O + 6-methyl-trans-oct-2-enoyl-ACP | cytosol | 4.2.1.0 | - | -
6-methyl-trans-oct-2-enoyl-ACP:NAD+ oxidoreductase (A-specific) | NADH + H+ + 6-methyl-trans-oct-2-enoyl-ACP -> NAD + 6-methyl-octanoyl-ACP | cytosol | 1.3.1.0 | - | -
6-methyl-octanoyl-ACP:malonyl-[acyl-carrier-protein] C-acyltransferase (decarboxylating) | Malonyl-acyl-carrierprotein- + 6-methyl-octanoyl-ACP -> CO2 + ACP + 8-methyl-3-oxo-decanoyl-ACP | cytosol | 2.3.1.0 | - | -
8-methyl-3-oxo-decanoyl-ACP:NADP+ oxidoreductase | NADPH + H+ + 8-methyl-3-oxo-decanoyl-ACP -> NADP + 8-methyl-3-hydroxy-decanoyl-ACP | cytosol | 1.1.1.0 | - | -
8-methyl-3-hydroxy-decanoyl-ACP hydro-lyase | 8-methyl-3-hydroxy-decanoyl-ACP -> H2O + 8-methyl-trans-dec-2-enoyl-ACP | cytosol | 4.2.1.0 | - | -
8-methyl-trans-dec-2-enoyl-ACP:NAD+ oxidoreductase (A-specific) | NADH + H+ + 8-methyl-trans-dec-2-enoyl-ACP -> NAD + 8-methyl-decanoyl-ACP | cytosol | 1.3.1.0 | - | -
8-methyl-decanoyl-ACP:malonyl-[acyl-carrier-protein] C-acyltransferase (decarboxylating) | Malonyl-acyl-carrierprotein- + 8-methyl-decanoyl-ACP -> CO2 + ACP + 10-methyl-3-oxo-dodecanoyl-ACP | cytosol | 2.3.1.0 | - | -
10-methyl-3-oxo-dodecanoyl-ACP:NADP+ oxidoreductase | NADPH + H+ + 10-methyl-3-oxo-dodecanoyl-ACP -> NADP + 10-methyl-3-hydroxy-dodecanoyl-ACP | cytosol | 1.1.1.0 | - | -
10-methyl-3-hydroxy-dodecanoyl-ACP hydro-lyase | 10-methyl-3-hydroxy-dodecanoyl-ACP -> H2O + 10-methyl-trans-dodec-2-enoyl-ACP | cytosol | 4.2.1.0 | - | -
10-methyl-trans-dodec-2-enoyl-ACP:NAD+ oxidoreductase (A-specific) | NADH + H+ + 10-methyl-trans-dodec-2-enoyl-ACP -> NAD + 10-methyl-dodecanoyl-ACP | cytosol | 1.3.1.0 | - | -
10-methyl-dodecanoyl-ACP:malonyl-[acyl-carrier-protein] C-acyltransferase (decarboxylating) | Malonyl-acyl-carrierprotein- + 10-methyl-dodecanoyl-ACP -> CO2 + ACP + 12-methyl-3-oxo-tetra-decanoyl-ACP | cytosol | 2.3.1.0 | - | -
12-methyl-3-oxo-tetra-decanoyl-ACP:NADP+ oxidoreductase | NADPH + H+ + 12-methyl-3-oxo-tetra-decanoyl-ACP -> NADP + 12-methyl-3-hydroxy-tetra-decanoyl-ACP | cytosol | 1.1.1.0 | - | -
12-methyl-3-hydroxy-tetra-decanoyl-ACP hydro-lyase | 12-methyl-3-hydroxy-tetra-decanoyl-ACP -> H2O + 12-methyl-trans-tetra-dec-2-enoyl-ACP | cytosol | 4.2.1.0 | - | -
12-methyl-trans-tetra-dec-2-enoyl-ACP:NAD+ oxidoreductase (A-specific) | NADH + H+ + 12-methyl-trans-tetra-dec-2-enoyl-ACP -> NAD + 12-methyl-tetra-decanoyl-ACP | cytosol | 1.3.1.0 | - | -
7-methyl-octanoyl-ACP:malonyl-[acyl-carrier-protein] C-acyltransferase (decarboxylating) | Malonyl-acyl-carrierprotein- + 7-methyl-octanoyl-ACP -> CO2 + ACP + 9-methyl-3-oxo-decanoyl-ACP | cytosol | 2.3.1.0 | - | -
9-methyl-3-oxo-decanoyl-ACP:NADP+ oxidoreductase | NADPH + H+ + 9-methyl-3-oxo-decanoyl-ACP -> NADP + 9-methyl-3-hydroxy-decanoyl-ACP | cytosol | 1.1.1.0 | - | -
9-methyl-3-hydroxy-decanoyl-ACP hydro-lyase | 9-methyl-3-hydroxy-decanoyl-ACP -> H2O + 9-methyl-trans-dec-2-enoyl-ACP | cytosol | 4.2.1.0 | - | -
9-methyl-trans-dec-2-enoyl-ACP:NAD+ oxidoreductase (A-specific) | NADH + H+ + 9-methyl-trans-dec-2-enoyl-ACP -> NAD + 9-methyl-decanoyl-ACP | cytosol | 1.3.1.0 | - | -
9-methyl-decanoyl-ACP:malonyl-[acyl-carrier-protein] C-acyltransferase (decarboxylating) | Malonyl-acyl-carrierprotein- + 9-methyl-decanoyl-ACP -> CO2 + ACP + 11-methyl-3-oxo-dodecanoyl-ACP | cytosol | 2.3.1.0 | - | -
11-methyl-3-oxo-dodecanoyl-ACP:NADP+ oxidoreductase | NADPH + H+ + 11-methyl-3-oxo-dodecanoyl-ACP -> NADP + 11-methyl-3-hydroxy-dodecanoyl-ACP | cytosol | 1.1.1.0 | - | -
11-methyl-3-hydroxy-dodecanoyl-ACP hydro-lyase | 11-methyl-3-hydroxy-dodecanoyl-ACP -> H2O + 11-methyl-trans-dodec-2-enoyl-ACP | cytosol | 4.2.1.0 | - | -
11-methyl-trans-dodec-2-enoyl-ACP:NAD+ oxidoreductase (A-specific) | NADH + H+ + 11-methyl-trans-dodec-2-enoyl-ACP -> NAD + 11-methyl-dodecanoyl-ACP | cytosol | 1.3.1.0 | - | -
5-methyl-hexanoyl-ACP:malonyl-[acyl-carrier-protein] C-acyltransferase (decarboxylating) | Malonyl-acyl-carrierprotein- + 5-methyl-hexanoyl-ACP -> CO2 + ACP + 7-methyl-3-oxo-octanoyl-ACP | cytosol | 2.3.1.0 | - | -
7-methyl-3-oxo-octanoyl-ACP:NADP+ oxidoreductase | NADPH + H+ + 7-methyl-3-oxo-octanoyl-ACP -> NADP + 7-methyl-3-hydroxy-octanoyl-ACP | cytosol | 1.1.1.0 | - | -
7-methyl-3-hydroxy-octanoyl-ACP hydro-lyase | 7-methyl-3-hydroxy-octanoyl-ACP -> H2O + 7-methyl-trans-oct-2-enoyl-ACP | cytosol | 4.2.1.0 | - | -
7-methyl-trans-oct-2-enoyl-ACP:NAD+ oxidoreductase (A-specific) | NADH + H+ + 7-methyl-trans-oct-2-enoyl-ACP -> NAD + 7-methyl-octanoyl-ACP | cytosol | 1.3.1.0 | - | -
4-methyl-3-oxo-hexanoyl-ACP:NADP+ oxidoreductase | NADPH + H+ + 4-methyl-3-oxo-hexanoyl-ACP -> NADP + 4-methyl-3-hydroxy-hexanoyl-ACP | cytosol | 1.1.1.0 | - | -
4-methyl-3-hydroxy-hexanoyl-ACP hydro-lyase | 4-methyl-3-hydroxy-hexanoyl-ACP -> H2O + 4-methyl-trans-hex-2-enoyl-ACP | cytosol | 4.2.1.0 | - | -
4-methyl-trans-hex-2-enoyl-ACP:NAD+ oxidoreductase (A-specific) | NADH + H+ + 4-methyl-trans-hex-2-enoyl-ACP -> NAD + 4-methyl-hexanoyl-ACP | cytosol | 1.3.1.0 | - | -
5-methyl-3-oxo-hexanoyl-ACP:NADP+ oxidoreductase | NADPH + H+ + 5-methyl-3-oxo-hexanoyl-ACP -> NADP + 5-methyl-3-hydroxy-hexanoyl-ACP | cytosol | 1.1.1.0 | - | -
5-methyl-3-hydroxy-hexanoyl-ACP hydro-lyase | 5-methyl-3-hydroxy-hexanoyl-ACP -> H2O + 5-methyl-trans-hex-2-enoyl-ACP | cytosol | 4.2.1.0 | - | -
5-methyl-trans-hex-2-enoyl-ACP:NAD+ oxidoreductase (A-specific) | NADH + H+ + 5-methyl-trans-hex-2-enoyl-ACP -> NAD + 5-methyl-hexanoyl-ACP | cytosol | 1.3.1.0 | - | -